Geobacillus thermoglucosidasius genome-scale model (biosustain/p-thermo): Pentose and glucuronate interconversions
Organism: an organism or community that the file does not name
10 reactions and 15 genes.

1. R00289, EC 2.7.7.9, 2.7.7.64
   Uridine triphosphate + alpha-D-Glucose 1-phosphate <=> Diphosphoric acid + UDP-glucose  (cytosol)
   Genes: Gthg03577 or Gthg03576 or Gthg04170 or Gthg03578 or Gthg01586

2. R00286, EC 1.1.1.22
   UDP-glucose + H2O + 2 Nadide <=> UDP-D-glucuronate + 2 Reduced nicotinamide adenine dinucleotide + 2 H+  (cytosol)
   Genes: Gthg01588 or Gthg04231

3. R01432, EC 5.3.1.5
   D-Xylose <=> D-Lyxulose  (cytosol)
   Genes: Gthg01371

4. R01639, EC 2.7.1.17
   tRNA(Glu) + D-Lyxulose <=> D-Xylulose 5-phosphate + ADP  (cytosol)
   Genes: Gthg01372

5. R01529, EC 5.1.3.1
   D-Ribulose 5-phosphate <=> D-Xylulose 5-phosphate  (cytosol)
   Genes: Gthg00701

6. R05850, EC 5.1.3.4
   L-Ribulose 5-phosphate <=> D-Xylulose 5-phosphate  (cytosol)
   Genes: Gthg01449

7. R01761, EC 5.3.1.4
   L-Arabinopyranose <=> L-erythro-Pentulose  (cytosol)
   Genes: Gthg01350

8. R02439, EC 2.7.1.16
   L-erythro-Pentulose + tRNA(Glu) <=> L-Ribulose 5-phosphate + ADP  (cytosol)
   Genes: Gthg01349

9. R01902, EC 2.7.1.5
   tRNA(Glu) + L-Xylulose <=> L-Xylulose 1-phosphate + ADP  (cytosol)
   Genes: Gthg04442

10. R01785, EC 4.1.2.19
   L-Xylulose 1-phosphate <=> 3-Hydroxy-2-oxopropyl phosphate + Hydroxyacetaldehyde  (cytosol)
   Genes: Gthg04444